glyphosate degradation III in Citrobacter youngae
Subsystem of Citrobacter_youngae_Metacyc (JunGeng/Microbiota-D3), a genome-scale metabolic model of Citrobacter youngae. It holds 4 reactions and 6 genes.

- diphosphate + H2O => H+ + 2 phosphate in the system. inorganic pyrophosphatase;inorganic diphosphatase;diphosphate phosphatase (EC 3.6.1.1), encoded by ppa [WP_048212857.1] or WP_101742186.1 or WP_124021485.1.
- 5-phospho-alpha-D-ribose 1,2-cyclic phosphate + H2O => H+ + alpha-D-ribose 1,5-bisphosphate in the system. 5-phospho-alpha-D-ribosyl 1,2-cyclic phosphate phosphodiesterase;phosphoribosyl 1,2-cyclic phosphate phosphodiesterase (EC 3.1.4.55), encoded by WP_124021054.1. PMID 19366688, 21341651, 21830807.
- ATP + alpha-D-ribose 1,5-bisphosphate => ADP + 5-phospho-alpha-D-ribose 1-diphosphate in the system. ribose 1,5-bisphosphate phosphokinase (EC 2.7.4.23), encoded by WP_124021052.1.
- adenine + 5-phospho-alpha-D-ribose 1-diphosphate => AMP + diphosphate in the system. adenine phosphoribosyltransferase (EC 2.4.2.7), encoded by apt [WP_005125198.1].